miBC2022_Adlercreutzia_murintestinalis_DSM112345-draft (thh32/MiMiC2): methanol oxidation to formaldehyde IV
Organism: an organism or community that the file does not name
3 reactions and 1 gene.

- 2 H2O2 -> 2 H2O + O2 in the cytosol. hydrogen-peroxide:hydrogen-peroxide oxidoreductase (EC 1.11.1.6, 1.11.1.21), encoded by NODE_14_length_62154_cov_15.317010_2545_779. KEGG R00009; MetaNetX MNXR96455.
- H2O2 + Methanol -> 2 H2O + Formaldehyde in the cytosol. methanol:hydrogen-peroxide oxidoreductase (EC 1.11.1.6, 1.11.1.21), encoded by NODE_14_length_62154_cov_15.317010_2545_779. KEGG R00602; MetaNetX MNXR103159.
- 4 O2 + 2 3-Hydroxyanthranilate -> 2 H+ + 2 H2O2 + 2 O2- + Cinnavalininate in the cytosol. Hydorogen-peroxide:hydrogen-peroxide oxidoreductase (EC 1.11.1.6, 1.11.1.21), encoded by NODE_14_length_62154_cov_15.317010_2545_779.